# Nitrogen metabolism - Ornithobacterium rhinotracheale ORT-UMN 88
KEGG pathway ori00910
Organism: Ornithobacterium rhinotracheale ORT-UMN 88 (Prokaryotes > Bacteria > Bacteroidota > Ornithobacterium)
The steps and any description are KEGG's general ones. This genome's genes are matched to them by orthology.
Class: Metabolism > Energy metabolism

Reactions
* Nitrite => Ammonia. Ammonia + 2 H2O + 6 Ferricytochrome c <=> Nitrite + 6 Ferrocytochrome c + 6 H+ (R05712, EC 1.7.2.2). Catalysed by nitrite reductase (cytochrome c-552): nrfA (Q785_10400); cytochrome c nitrite reductase small subunit: Q785_10395.
* Ammonia => L-Glutamine. ATP + L-Glutamate + Ammonia <=> ADP + Orthophosphate + L-Glutamine (R00253, EC 6.3.1.2). Catalysed by glutamine synthetase: Q785_01735.
* L-Glutamate <=> Ammonia. L-Glutamate + NAD+ + H2O <=> 2-Oxoglutarate + Ammonia + NADH + H+ (R00243, EC 1.4.1.3). Catalysed by glutamate dehydrogenase (NAD(P)+): Q785_11245.
* L-Glutamate <=> Ammonia. L-Glutamate + NADP+ + H2O <=> 2-Oxoglutarate + Ammonia + NADPH + H+ (R00248, EC 1.4.1.3). Catalysed by glutamate dehydrogenase (NAD(P)+): Q785_11245.
* CO2 => HCO3-. HCO3- + H+ <=> CO2 + H2O (R10092, EC 4.2.1.1). Catalysed by carbonic anhydrase: Q785_04510.
